A KEGG organism pathway
Organism: Anabaena sp. 90 (Prokaryotes > Bacteria > Cyanobacteriota > Anabaena)
Genes are placed on KEGG's reference pathway by orthology. The organism may not use every step.
Only part of this genome's gene assignments is listed here.

[Genes]
- ANA_C1R016: 23S ribosomal RNA [K01980]
- rplA (ANA_C10246): large subunit ribosomal protein L1 [K02863]
- rplJ (ANA_C10245): large subunit ribosomal protein L10 [K02864]
- rplK (ANA_C10247): large subunit ribosomal protein L11 [K02867]
- rplM (ANA_C11243): 50S ribosomal protein L13 [K02871]
- rplN (ANA_C11260): large subunit ribosomal protein L14 [K02874]
- rplO (ANA_C11253): large subunit ribosomal protein L15 [K02876]
- rplP (ANA_C11263): large subunit ribosomal protein L16 [K02878]
- rplQ (ANA_C11245): large subunit ribosomal protein L17 [K02879]
- rplR (ANA_C11255): large subunit ribosomal protein L18 [K02881]
- rplB (ANA_C11267): 50S ribosomal protein L2 [K02886]
- rplT (ANA_C12065): large subunit ribosomal protein L20 [K02887]
- rplU (ANA_C10545): large subunit ribosomal protein L21 [K02888]
- rplV (ANA_C11265): large subunit ribosomal protein L22 [K02890]
- rplW (ANA_C11268): large subunit ribosomal protein L23 [K02892]
- rplX (ANA_C11259): large subunit ribosomal protein L24 [K02895]
- ANA_C20402: 50S ribosomal protein L25 [K02897]
- rpmA (ANA_C10544): large subunit ribosomal protein L27 [K02899]
- rpmC (ANA_C11262): large subunit ribosomal protein L29 [K02904]
- rplC (ANA_C11270): large subunit ribosomal protein L3 [K02906]
- rpmE (ANA_C11241): large subunit ribosomal protein L31 [K02909]
- rpmG (ANA_C20514): large subunit ribosomal protein L33 [K02913]
- rpmH (ANA_C13243): large subunit ribosomal protein L34 [K02914]
- rpmI (ANA_C12064): large subunit ribosomal protein L35 [K02916]
- rpmJ (ANA_C11249): large subunit ribosomal protein L36 [K02919]
- rplD (ANA_C11269): large subunit ribosomal protein L4 [K02926]
- rplE (ANA_C11258): large subunit ribosomal protein L5 [K02931]
- rplL (ANA_C10244): large subunit ribosomal protein L7/L12 [K02935]
- rpsK (ANA_C11247): small subunit ribosomal protein S11 [K02948]
- rpsL (ANA_C10130): small subunit ribosomal protein S12 [K02950]
- rpsM (ANA_C11248): small subunit ribosomal protein S13 [K02952]
- rpsO (ANA_C11681): small subunit ribosomal protein S15 [K02956]
- rpsQ (ANA_C11261): small subunit ribosomal protein S17 [K02961]
- rpsS (ANA_C11266): small subunit ribosomal protein S19 [K02965]
- rpsU (ANA_C10739): small subunit ribosomal protein S21 [K02970]
- rpsC (ANA_C11264): small subunit ribosomal protein S3 [K02982]
- rpsD (ANA_C10287): small subunit ribosomal protein S4 [K02986]
- rpsE (ANA_C11254): small subunit ribosomal protein S5 [K02988]
- rpsF (ANA_C10386): small subunit ribosomal protein S6 [K02990]
- rpsG (ANA_C10129): small subunit ribosomal protein S7 [K02992]
- rpsH (ANA_C11257): small subunit ribosomal protein S8 [K02994]
- rpsI (ANA_C11242): small subunit ribosomal protein S9 [K02996]
- ycf65 (ANA_C11558): 30S ribosomal protein 3 [K19032]

Name of this pathway: Ribosome - Anabaena sp. 90
KEGG pathway anb03010
Class: Genetic Information Processing > Translation
